# De Novo Triacylglycerol Biosynthesis TG(20:1(11Z)/14:1(9Z)/22:5(7Z,10Z,13Z,16Z,19Z)) (SMP0022691, PW023566)

Organism: Homo sapiens
Category: Metabolite Pathway / Metabolic

## Description
A triglyceride (TG, triacylglycerol, TAG, or triacylglyceride) is an ester derived from glycerol and three fatty acids. Triglycerides are the main constituents of body fat in humans and other animals, as well as vegetable fat. They are also present in the blood to enable the bidirectional transference of adipose fat and blood glucose from the liver, and are a major component of human skin oils. (Wikipedia) De novo biosynthesis of triglycerides is also known as the phosphatidic acid pathway, and it is mainly associated with the liver and adipose tissue. All membrane-localized enzymes are coloured dark green in the image. First, dihydroxyacetone phosphate (or glycerone phosphate) from glycolysis is used by the cytosolic enzyme glycerol-3-phosphate dehydrogenase [NAD(+)] to synthesize sn-glycerol 3-phosphate. Second, the mitochondrial outer membrane enzyme glycerol-3-phosphate acyltransferase esterifies an acyl-group to the sn-1 position of sn-glycerol 3-phosphate to form 1-acyl-sn-glycerol 3-phosphate (lysophosphatidic acid or LPA). The next three steps are localized to the endoplasmic reticulum membrane. The enzyme 1-acyl-sn-glycerol-3-phosphate acyltransferase converts LPA into phosphatidic acid (1,2-diacyl-sn-glycerol 3-phosphate) by esterifying an acyl-group to the sn-2 position of the glycerol backbone. Next, magnesium-dependent phosphatidate phosphatase catalyzes the conversion of phosphatidic acid into diacylglycerol. Last, the enzyme diacylglycerol O-acyltransferase synthesizes triacylglycerol from diacylglycerol and a fatty acyl-CoA.

## Reactions
1. NADH + Dihydroxyacetone phosphate + Hydrogen Ion => NAD + Glycerol 3-phosphate; enzyme: Glycerol-3-phosphate dehydrogenase [NAD(+)], cytoplasmic (GPD1)
2. Gondoyl-CoA + Glycerol 3-phosphate => Coenzyme A + LPA(20:1(11Z)/0:0); enzyme: Glycerol-3-phosphate acyltransferase 1, mitochondrial (GPAM)
3. LPA(20:1(11Z)/0:0) + Myristoleoyl-CoA => Coenzyme A + PA(20:1(11Z)/14:1(9Z)); enzyme: 1-acyl-sn-glycerol-3-phosphate acyltransferase alpha (AGPAT1)
4. Water + PA(20:1(11Z)/14:1(9Z)) => Phosphate + DG(20:1(11Z)/14:1(9Z)/0:0); enzyme: Phosphatidate phosphatase LPIN1 (LPIN1)
5. Clupanodonoyl-CoA + DG(20:1(11Z)/14:1(9Z)/0:0) => Coenzyme A + TG(20:1(11Z)/14:1(9Z)/22:5(7Z,10Z,13Z,16Z,19Z)); enzyme: Diacylglycerol O-acyltransferase 1 (DGAT1)

## Linked pathways
Glycolysis via Dihydroxyacetone phosphate

## Proteins
Glycerol-3-phosphate acyltransferase 1, mitochondrial (GPAM, Q9HCL2); Glycerol-3-phosphate dehydrogenase [NAD(+)], cytoplasmic (GPD1, P21695); 1-acyl-sn-glycerol-3-phosphate acyltransferase alpha (AGPAT1, Q99943); Diacylglycerol O-acyltransferase 1 (DGAT1, O75907); Phosphatidate phosphatase LPIN1 (LPIN1, Q14693)

## Metabolites
Clupanodonoyl-CoA; Coenzyme A; DG(20:1(11Z)/14:1(9Z)/0:0); Dihydroxyacetone phosphate; Glycerol 3-phosphate; Gondoyl-CoA; Hydrogen Ion; LPA(20:1(11Z)/0:0); Myristoleoyl-CoA; NAD; NADH; PA(20:1(11Z)/14:1(9Z)); Phosphate; TG(20:1(11Z)/14:1(9Z)/22:5(7Z,10Z,13Z,16Z,19Z)); Water

## References
PMID 18238778, PMID 21873652, PMID 16214399, PMID 8944226, PMID 24549054, PMID 7772607, PMID 14702039, PMID 17974005